One subsystem of Lactobacillus casei (jmcamza/biotech-strains-gems), a genome-scale metabolic model of Lacticaseibacillus casei: 5 reactions and 1 gene.
The model file names no subsystems; reactions are grouped by the subsystem or pathway that their identifiers have in BiGG, VMH, KEGG or MetaCyc, so a group may be only a fragment of its pathway.

reaction | equation | compartment | EC | gene rule | PMID
Ketogluconate transport via diffusion  extracellular to periplasm | 2-Dehydro-D-gluconate [extracellular space] <-> 2-Dehydro-D-gluconate [periplasm] | several | - | - | -
3OXOADPt LPAREN ex RPAREN | 3-Oxoadipate [extracellular space] <-> 3-Oxoadipate [periplasm] | several | - | - | -
Benzyl alcohol transport via diffusion (extraorganism to periplasm) | Benzyl alcohol [periplasm] <-> Benzyl alcohol [extracellular space] | several | - | - | -
4-hydroxyphenylacetate transport via diffusion (extracellular to periplasm) | 4-Hydroxyphenylacetate [extracellular space] <-> 4-Hydroxyphenylacetate [periplasm] | several | - | WP_087911912.1 | -
Salmochelin S4 Fe III transport via ton system extracellular | H+ [periplasm] + Salmochelin-S4-Fe-III [extracellular space] -> H+ [cytosol] + Salmochelin-S4-Fe-III [periplasm] | several | - | - | -

Subsystem: Transport, Outer Membrane